reduced_model_S13 (LewisLabUCSD/iCHO3K): TRANSPORT, LYSOSOMAL
Organism: an organism or community that the file does not name
69 reactions and 14 genes.

1. 7-glutamyl-10FTHF transport, lysosomal
   10-formyltetrahydrofolate-[glu](7) [cytosol] -> 10-formyltetrahydrofolate-[glu](7) [lysosome]

2. 10-Formyltetrahydrofolate lysosomal transport via diffusion
   10-formyltetrahydrofolate [cytosol] <-> 10-formyltetrahydrofolate [lysosome]

3. 7-glutamyl-DHF transport, lysosomal
   heptaglutamyl folate (dhf) [cytosol] -> heptaglutamyl folate (dhf) [lysosome]

4. 7-glutamyl-THF transport, lysosomal
   heptaglutamyl folate (thf) [cytosol] -> heptaglutamyl folate (thf) [lysosome]

5. acgagbside hs intracellular transport
   alpha galnac globoside [cytosol] <-> alpha galnac globoside [lysosome]

6. N-acetyl-galactosamine lysosomal efflux
   n-acetyl-d-galactosamine [lysosome] -> n-acetyl-d-galactosamine [cytosol]

7. N-acetyl-glucosamine lysosomal efflux
   n-acetyl-d-glucosamine [lysosome] <-> n-acetyl-d-glucosamine [cytosol]

8. N-acetylneuraminate transport into lysososme
   H+ [cytosol] + n-acetylneuraminate [cytosol] <-> H+ [lysosome] + n-acetylneuraminate [lysosome]
   Genes: Slc17a5

9. adenosine facilated transport from lysosome
   adenosine [lysosome] <-> adenosine [cytosol]
   Genes: Slc29a3

10. BiGGRxn76
   hyaluronan [cytosol] <-> hyaluronan [lysosome]
   Genes: Hyal2 or Hyal1 or Hyal3 or Hyal4 or Cemip2 or LOC100759710 or LOC100759996 or LOC100760289 or Cemip or LOC100764094 or LOC100767253 or LOC103158809

11. choline phosphate intracellular transport
   choline phosphate c5h13no4p [cytosol] <-> choline phosphate c5h13no4p [lysosome]

12. CoA transport in lysosome via diffusion
   CoA [cytosol] <-> CoA [lysosome]

13. Intracellular Transport of Cervonic Acid, C22:6 N-3
   cervonic acid, c22:6 n-3 [lysosome] <-> cervonic acid, c22:6 n-3 [cytosol]

14. chondroitin sulfate A transport, extracellular to lysosome
   chondroitin sulfate a (galnac4s-glca) proteoglycan [extracellular space] -> chondroitin sulfate a (galnac4s-glca) proteoglycan [lysosome]

15. chondroitin sulfate B transport, extracellular to lysosome
   chondroitin sulfate b / dermatan sulfate (idoa2s-galnac4s) proteoglycan [extracellular space] -> chondroitin sulfate b / dermatan sulfate (idoa2s-galnac4s) proteoglycan [lysosome]

16. chondroitin sulfate C transport, extracellular to lysosome
   chondroitin sulfate c (galnac6s-glca) proteoglycan [extracellular space] -> chondroitin sulfate c (galnac6s-glca) proteoglycan [lysosome]

17. chondroitin sulfate D transport, extracellular to lysosome
   chondroitin sulfate d (glcnac6s-glca2s) proteoglycan [extracellular space] -> chondroitin sulfate d (glcnac6s-glca2s) proteoglycan [lysosome]

18. chondroitin sulfate E transport, extracellular to lysosome
   chondroitin sulfate e (galnac4,6dis-glca) proteoglycan [extracellular space] -> chondroitin sulfate e (galnac4,6dis-glca) proteoglycan [lysosome]

19. DDRxns183
   maltotriose c18h32o16 [lysosome] <-> maltotriose c18h32o16 [extracellular space]

20. dihydrofolate reversible lysosomal transport
   7,8-dihydrofolate [cytosol] <-> 7,8-dihydrofolate [lysosome]

21. digalside hs intracellular transport
   digalactosylceramide [cytosol] <-> digalactosylceramide [lysosome]

22. L-fucose efflux from lysosome
   l-fucose [lysosome] -> l-fucose [cytosol]

23. galactose efflux from lysosome
   d-galactose [lysosome] -> d-galactose [cytosol]

24. glucose efflux from lysosome
   d-glucose [lysosome] -> d-glucose [cytosol]

25. glucuronate transport, lysososme
   H+ [cytosol] + d-glucuronate [cytosol] <-> H+ [lysosome] + d-glucuronate [lysosome]
   Genes: Slc17a5

26. Glutamate transport, lysosomal
   l-glutamate(1-) [lysosome] -> l-glutamate(1-) [cytosol]

27. Ganglioside Gm1 Endocytosis
   ganglioside gm1 [extracellular space] -> ganglioside gm1 [lysosome]

28. guanosine facilated transport from lysosome
   guanosine [lysosome] <-> guanosine [cytosol]
   Genes: Slc29a3

29. H2O transport, lysosomal
   h2o [cytosol] <-> h2o [lysosome]

30. heparan sulfate transport, extracellular to lysosome
   heparan sulfate proteoglycan [extracellular space] -> heparan sulfate proteoglycan [lysosome]

31. iduronate transport into lysososme
   H+ [cytosol] + l-iduronate [cytosol] <-> H+ [lysosome] + l-iduronate [lysosome]
   Genes: Slc17a5

32. keratan sulfate II (core 2) transport, extracellular to lysosome
   keratan sulfate ii (core 2-linked) [extracellular space] -> keratan sulfate ii (core 2-linked) [lysosome]

33. keratan sulfate II (core 4) transport, extracellular to lysosome
   keratan sulfate ii (core 4-linked) [extracellular space] -> keratan sulfate ii (core 4-linked) [lysosome]

34. keratan sulfate I transport, extracellular to lysosome
   keratan sulfate i [extracellular space] -> keratan sulfate i [lysosome]

35. lactose transport from cytosol to lysosome (via autophagocytosis)
   lactose [cytosol] -> lactose [lysosome]

36. mannose efflux from lysosome
   d-mannose [lysosome] -> d-mannose [cytosol]

37. n2m2nmasn transport, extracellular to lysosome
   n-acetyl-beta-d-glucosaminyl-1,2-alpha-d-mannosyl-1,3-(n-acetyl-beta-d-glucosaminyl-1,2-alpha-d-mannosyl-1,6)-(n-acetyl-beta-d-glucosaminyl-1,4)-beta-d-mannosyl-1,4-n-acetyl-beta-d-glucosaminyl-r [extracellular space] -> n-acetyl-beta-d-glucosaminyl-1,2-alpha-d-mannosyl-1,3-(n-acetyl-beta-d-glucosaminyl-1,2-alpha-d-mannosyl-1,6)-(n-acetyl-beta-d-glucosaminyl-1,4)-beta-d-mannosyl-1,4-n-acetyl-beta-d-glucosaminyl-r [lysosome]

38. fatty acid intracellular transport
   rtotal c [cytosol] <-> rtotal c [lysosome]

39. s2l2n2m2masn transport, extracellular to lysosome
   de-fuc form of pa6 [extracellular space] -> de-fuc form of pa6 [lysosome]

40. Sulfate transport (lysosome)
   sulfate [lysosome] <-> sulfate [cytosol]

41. sphingosine intracellular transport
   sphingosine cytosol [cytosol] <-> sphingosine cytosol [lysosome]

42. sphingomyelin intracellular transport
   sphingomyelin betaine [cytosol] <-> sphingomyelin betaine [lysosome]

43. SameRxns055
   alpha-Cehc [lysosome] <-> alpha-Cehc [extracellular space]

44. SameRxns057
   gama-carboxyethyl-hydroxychroman [lysosome] <-> gama-carboxyethyl-hydroxychroman [extracellular space]

45. SameRxns059
   alpha-cehc-glucuronide [lysosome] <-> alpha-cehc-glucuronide [extracellular space]

46. SameRxns061
   gama-cehc-glucuronide [lysosome] <-> gama-cehc-glucuronide [extracellular space]

47. SameRxns112
   amp c10h12n5o7p [lysosome] <-> amp c10h12n5o7p [cytosol]

48. SameRxns113
   deoxyguanosine [lysosome] <-> deoxyguanosine [cytosol]

49. SameRxns114
   DGMP [lysosome] <-> dgmp c10h12n5o7p [cytosol]

50. SameRxns115
   gmp c10h12n5o8p [lysosome] <-> gmp c10h12n5o8p [cytosol]

51. SameRxns116
   2-deoxyadenosine [lysosome] <-> deoxyadenosine [cytosol]

52. SameRxns119
   ump c9h11n2o9p [lysosome] <-> ump c9h11n2o9p [cytosol]

53. SameRxns120
   2'-deoxycytidine [lysosome] <-> deoxycytidine [cytosol]

54. SameRxns121
   dtmp c10h13n2o8p [lysosome] <-> dtmp c10h13n2o8p [cytosol]

55. 5,6,7,8-Tetrahydrofolate transport, diffusion, lysosomal
   5,6,7,8-tetrahydrofolate [cytosol] <-> 5,6,7,8-tetrahydrofolate [lysosome]

56. thymidine facilated transport from lysosome
   thymidine c10h14n2o5 [lysosome] <-> thymidine c10h14n2o5 [cytosol]
   Genes: Slc29a3

57. Intracellular Transport of Timnodonic Acid
   5,8,11,14,17-eicosapentenoic acid [lysosome] <-> 5,8,11,14,17-eicosapentenoic acid [cytosol]

58. Uridine facilated transport from lysosome
   uridine [lysosome] <-> uridine [cytosol]
   Genes: Slc29a3

59. Intracellular Transport of 1-Gamma-Linolenoyl-Cholesterol, Cholesterol-Ester (18:3, Delta 6, 9, 12)
   1-gamma-linolenoyl-cholesterol, cholesterol-ester (18:3, delta 6, 9, 12) [cytosol] <-> 1-gamma-linolenoyl-cholesterol, cholesterol-ester (18:3, delta 6, 9, 12) [lysosome]

60. Intracellular Transport of 1-Timnodnoyl-Cholesterol, Cholesterol-Ester (20:5, Delta 5, 8, 11, 14, 17)
   1-timnodnoyl-cholesterol, cholesterol-ester (20:5, delta 5,8,11,14,17) [cytosol] <-> 1-timnodnoyl-cholesterol, cholesterol-ester (20:5, delta 5,8,11,14,17) [lysosome]

61. Intracellular Transport of Cholesteryl Docosahexanoate, Cholesterol-Ester (22:6, Delta 4, 7, 10, 13, 16, 19)
   cholesteryl docosahexanoate, cholesterol-ester (22:6, delta 4,7,10,13,16,19) [cytosol] <-> cholesteryl docosahexanoate, cholesterol-ester (22:6, delta 4,7,10,13,16,19) [lysosome]

62. Facilitated diffusion
   phosphate [lysosome] -> phosphate [cytosol]

63. Vesicular transport
   gamma-linolenic acid [lysosome] -> gamma-linolenic acid [endoplasmic reticulum]

64. Xylose efflux from lysosome
   aldehydo-d-xylose [lysosome] -> aldehydo-d-xylose [cytosol]

65. dCMP transport to lysosol
   dcmp c9h12n3o7p [cytosol] <-> DCMP [lysosome]

66. Transport of Dephospho Coenzyme A via Diffusion, Lysosomal
   dephospho coenzyme a [lysosome] <-> dephospho-coa [cytosol]

67. HMR_8491
   damp c10h12n5o6p [cytosol] <-> damp(2-) [lysosome]

68. Transport of Gd1B
   gd1b [cytosol] <-> gd1b [lysosome]

69. Adenosine 3', 5'-Bisphosphate Lysosome Transport
   adenosine 3',5'-bismonophosphate [lysosome] -> adenosine 3',5'-bismonophosphate [cytosol]